Path2Models BMID000000142443: Phenylpropanoid biosynthesis
Organism: Francisella tularensis subsp. tularensis (strain NE061598)
3 reactions and 1 gene.
The model assigns no subsystems; reactions are grouped by the KEGG pathway of their KEGG reaction, so a group may be only a fragment of its pathway. Arrows are two-way because the pipeline did not curate directions.

1. Donor:hydrogen-peroxide oxidoreductase, EC 1.11.1.21, 1.11.1.7
   4-hydroxycinnamyl alcohol <=> p-hydroxyphenyl lignin  (intracellular)
   Genes: NE061598_04110

2. Donor:hydrogen-peroxide oxidoreductase, EC 1.11.1.21, 1.11.1.7
   coniferol <=> guaiacyl lignin  (intracellular)
   Genes: NE061598_04110

3. Donor:hydrogen-peroxide oxidoreductase, EC 1.11.1.21, 1.11.1.7
   sinapyl alcohol <=> syringal lignin  (intracellular)
   Genes: NE061598_04110